Cardiolipin Biosynthesis CL(15:0/16:0/i-18:0/18:2(9Z,11Z)) (SMP0279238)

Organism: Mus musculus
Category: Metabolite Pathway / Metabolic

Description
Cardiolipin (CL) is an important component of the inner mitochondrial membrane where it constitutes about 20% of the total lipid composition. It is essential for the optimal function of numerous enzymes that are involved in mitochondrial energy metabolism (Wikipedia). Cardiolipin biosynthesis occurs mainly in the mitochondria, but there also exists an alternative synthesis route for CDP-diacylglycerol that takes place in the endoplasmic reticulum. This second route may supplement this pathway. All membrane-localized enzymes are coloured dark green in the image. First, dihydroxyacetone phosphate (or glycerone phosphate) from glycolysis is used by the cytosolic enzyme glycerol-3-phosphate dehydrogenase [NAD(+)] to synthesize sn-glycerol 3-phosphate. Second, the mitochondrial outer membrane enzyme glycerol-3-phosphate acyltransferase esterifies an acyl-group to the sn-1 position of sn-glycerol 3-phosphate to form 1-acyl-sn-glycerol 3-phosphate (lysophosphatidic acid or LPA). Third, the enzyme 1-acyl-sn-glycerol-3-phosphate acyltransferase converts LPA into phosphatidic acid (PA or 1,2-diacyl-sn-glycerol 3-phosphate) by esterifying an acyl-group to the sn-2 position of the glycerol backbone. PA is then transferred to the inner mitochondrial membrane to continue cardiolipin synthesis. Fourth, magnesium-dependent phosphatidate cytidylyltransferase catalyzes the conversion of PA into CDP-diacylglycerol. Fifth, CDP-diacylglycerol--glycerol-3-phosphate 3-phosphatidyltransferase synthesizes phosphatidylglycerophosphate (PGP). Sixth, phosphatidylglycerophosphatase and protein-tyrosine phosphatase dephosphorylates PGP to form phosphatidylglycerol (PG). Last, cardiolipin synthase catalyzes the synthesis of cardiolipin by transferring a phosphatidyl group from a second CDP-diacylglycerol to PG. It requires a divalent metal cation cofactor.

Proteins
Glycerol-3-phosphate dehydrogenase [NAD(+)], cytoplasmic (Gpd1, P13707); Glycerol-3-phosphate dehydrogenase [NAD(+)], cytoplasmic (Gpd1, Q5DTS5); 1-Acyl-sn-glycerol-3-phosphate acyltransferase epsilon (Agpat5, Q9D1E8); 1-acyl-sn-glycerol-3-phosphate acyltransferase epsilon (Agpat5, Q8CGN6); Phosphatidate cytidylyltransferase 2 (Cds2, Q99L43); Phosphatidate cytidylyltransferase 2 (Cds2, Q6NSU1); CDP-diacylglycerol--glycerol-3-phosphate 3-phosphatidyltransferase, mitochondrial (Pgs1, Q8BHF7); CDP-diacylglycerol--glycerol-3-phosphate 3-phosphatidyltransferase, mitochondrial (Pgs1, Q8R4R7); Phosphatidylglycerophosphatase and protein-tyrosine phosphatase 1 (Ptpmt1, Q66GT5); Phosphatidylglycerophosphatase and protein-tyrosine phosphatase 1 (Ptpmt1, Q9D622); Glycerol-3-phosphate acyltransferase; Cardiolipin synthase

Genes in the diagram
Gpam, Crls1

Metabolites
CDP-DG(15:0/16:0); CDP-DG(i-18:0/18:2(9Z,11Z)); Coenzyme A; Cytidine monophosphate; Cytidine triphosphate; Dihydroxyacetone phosphate; Glycerol 3-phosphate; Hydrogen Ion; LysoPA(15:0/0:0); NAD; NADH; PA(15:0/16:0); Pentadecanoyl-CoA; PG(16:0/16:0); PGP(15:0/16:0); Phosphate; Pyrophosphate; Water

Reactions among these elements
1. Dihydroxyacetone phosphate + NADH => Glycerol 3-phosphate + NAD; catalysed by Glycerol-3-phosphate dehydrogenase [NAD(+)], cytoplasmic (Gpd1)
2. CDP-DG(15:0/16:0) + Glycerol 3-phosphate => PGP(15:0/16:0) + Cytidine monophosphate; catalysed by CDP-diacylglycerol--glycerol-3-phosphate 3-phosphatidyltransferase, mitochondrial
3. Pentadecanoyl-CoA + Glycerol 3-phosphate => Coenzyme A + LysoPA(15:0/0:0); catalysed by Glycerol-3-phosphate acyltransferase (Gpam), glycerol-3-phosphate acyltransferase

References
PMID 3027100, PMID 3755721, PMID 3015943, PMID 1721057, PMID 16682971, PMID 16141072